Pathway: Metabolic pathways - Aquitalea magnusonii (part 5 of 8)
KEGG pathway amah01100
Organism: Aquitalea magnusonii (Prokaryotes > Bacteria > Betaproteobacteria > Aquitalea)
The steps and any description are KEGG's general ones. This genome's genes are matched to them by orthology.

## Purine degradation, xanthine => urea (module M00546, partly present)
3. 5-Hydroxyisourate <=> 5-Hydroxy-2-oxo-4-ureido-2,5-dihydro-1H-imidazole-5-carboxylate. 5-Hydroxyisourate + H2O <=> 5-Hydroxy-2-oxo-4-ureido-2,5-dihydro-1H-imidazole-5-carboxylate (R06601, EC 3.5.2.17). Catalysed by 5-hydroxyisourate hydrolase: DLM_3051.
4. 5-Hydroxy-2-oxo-4-ureido-2,5-dihydro-1H-imidazole-5-carboxylate <=> (S)-Allantoin. 5-Hydroxy-2-oxo-4-ureido-2,5-dihydro-1H-imidazole-5-carboxylate <=> (S)-Allantoin + CO2 (R06604, EC 4.1.1.97). Catalysed by 2-oxo-4-hydroxy-4-carboxy-5-ureidoimidazoline decarboxylase: DLM_3048.
5. (S)-Allantoin <=> Allantoate. (S)-Allantoin + H2O <=> Allantoate (R02425, EC 3.5.2.5). Catalysed by allantoinase: DLM_3049.
6. Allantoate <=> Urea. Allantoate + H2O <=> (S)-Ureidoglycolate + Urea (R02422, EC 3.5.3.4). Catalysed by allantoicase: DLM_1360, DLM_3046.

## Glucuronate degradation, glucuronate => pyruvate + glyceraldehyde-3P (module M00061, partly present)
1. D-Glucuronate <=> D-Fructuronate. Reaction R01482. No gene is listed for this step.
2. D-Fructuronate <=> D-Mannonate. D-Mannonate + NAD+ <=> D-Fructuronate + NADH + H+ (R02454, EC 1.1.1.57). Catalysed by fructuronate reductase: DLM_0676.
3. D-Mannonate <=> 2-Dehydro-3-deoxy-D-gluconate. D-Mannonate <=> 2-Dehydro-3-deoxy-D-gluconate + H2O (R05606, EC 4.2.1.8). Catalysed by mannonate dehydratase: DLM_1803; mannonate dehydratase: DLM_0673.
4. 2-Dehydro-3-deoxy-D-gluconate <=> 2-Dehydro-3-deoxy-6-phospho-D-gluconate. ATP + 2-Dehydro-3-deoxy-D-gluconate <=> ADP + 2-Dehydro-3-deoxy-6-phospho-D-gluconate (R01541, EC 2.7.1.45). Catalysed by 2-dehydro-3-deoxygluconokinase: DLM_3234.
5. 2-Dehydro-3-deoxy-6-phospho-D-gluconate <=> Pyruvate + D-Glyceraldehyde 3-phosphate. Reaction R05605 (DLM_4144), as in step 4 of module M00008.

## Pantothenate biosynthesis, valine/L-aspartate => pantothenate (module M00119, partly present)
1. L-Valine <=> 3-Methyl-2-oxobutanoic acid. Reaction R01214 (DLM_2281), as in step 5 of module M00019.
2. 3-Methyl-2-oxobutanoic acid <=> 2-Dehydropantoate. 5,10-Methylenetetrahydrofolate + 3-Methyl-2-oxobutanoic acid + H2O <=> Tetrahydrofolate + 2-Dehydropantoate (R01226, EC 2.1.2.11). Catalysed by 3-methyl-2-oxobutanoate hydroxymethyltransferase: DLM_0653.
3. 2-Dehydropantoate <=> (R)-Pantoate. Reaction R02472. No gene is listed for this step.
4. New starting compound: L-Aspartate <=> beta-Alanine. L-Aspartate <=> beta-Alanine + CO2 (R00489, EC 4.1.1.11). Catalysed by aspartate 1-decarboxylase: DLM_0655.
5. (R)-Pantoate + beta-Alanine <=> Pantothenate. ATP + (R)-Pantoate + beta-Alanine <=> AMP + Diphosphate + Pantothenate (R02473, EC 6.3.2.1). Catalysed by pantoate--beta-alanine ligase: DLM_0654.

## Denitrification, nitrate => nitrogen (module M00529, partly present)
1. Nitrate <=> Nitrite. Reaction R00798 (DLM_2727, DLM_2726, DLM_1922, DLM_2724), as in step 1 of module M00531.
2. Nitrite <=> Nitric oxide. Nitric oxide + H2O + Ferricytochrome c <=> Nitrite + Ferrocytochrome c + H+ (R00783, EC 1.7.2.1). Catalysed by nitrite reductase (NO-forming) / hydroxylamine reductase: DLM_2757. Alternatively: Nitric oxide + H2O + Oxidized azurin <=> Nitrite + Reduced azurin + H+ (R00785, EC 1.7.2.1). Catalysed by nitrite reductase (NO-forming) / hydroxylamine reductase: DLM_2757.
3. Nitric oxide <=> Nitrous oxide. 2 Nitric oxide + 2 Ferrocytochrome c + 2 H+ <=> Nitrous oxide + 2 Ferricytochrome c + H2O (R00294, EC 1.7.2.5). Catalysed by nitric oxide reductase subunit C: DLM_2765; nitric oxide reductase subunit B: DLM_2764.
4. Nitrous oxide <=> Nitrogen. Reaction R02804. No gene is listed for this step.

## Ketone body biosynthesis, acetyl-CoA => acetoacetate/3-hydroxybutyrate/acetone (module M00088, partly present)
1. Acetyl-CoA <=> Acetoacetyl-CoA. Reaction R00238 (DLM_0521, DLM_1019, DLM_1214, DLM_2474, DLM_2546, DLM_1064), as in step 28 of module M00087.
2. Acetoacetyl-CoA + Acetyl-CoA <=> (S)-3-Hydroxy-3-methylglutaryl-CoA. Reaction R01978. No gene is listed for this step.
3. (S)-3-Hydroxy-3-methylglutaryl-CoA <=> Acetoacetate + Acetyl-CoA. Reaction R01360 (DLM_0696), as in step 8 of module M00036.
4. Acetoacetate <=> (R)-3-Hydroxybutanoate. (R)-3-Hydroxybutanoate + NAD+ <=> Acetoacetate + NADH + H+ (R01361, EC 1.1.1.30). Catalysed by 3-hydroxybutyrate dehydrogenase: DLM_0178, DLM_2799.
5. From the product of step 3: Acetoacetate <=> Acetone. Acetoacetate <=> Acetone + CO2 (R01366, EC 4.1.1.4). Catalysed by acetoacetate decarboxylase: DLM_2798.

## Arginine succinyltransferase pathway, arginine => glutamate (module M00879, partly present)
1. L-Arginine <=> N2-Succinyl-L-arginine. Succinyl-CoA + L-Arginine <=> CoA + N2-Succinyl-L-arginine (R00832, EC 2.3.1.109). Catalysed by arginine N-succinyltransferase: DLM_2564, DLM_2565.
2. N2-Succinyl-L-arginine <=> N2-Succinyl-L-ornithine. N2-Succinyl-L-arginine + 2 H2O <=> N2-Succinyl-L-ornithine + CO2 + 2 Ammonia (R04189, EC 3.5.3.23). Catalysed by succinylarginine dihydrolase: DLM_2562.
3. N2-Succinyl-L-ornithine <=> N-Succinyl-L-glutamate 5-semialdehyde. N2-Succinyl-L-ornithine + 2-Oxoglutarate <=> N-Succinyl-L-glutamate 5-semialdehyde + L-Glutamate (R04217, EC 2.6.1.81). Catalysed by succinylornithine aminotransferase: DLM_2566.
4. N-Succinyl-L-glutamate 5-semialdehyde <=> N-Succinyl-L-glutamate. N-Succinyl-L-glutamate 5-semialdehyde + NAD+ + H2O <=> N-Succinyl-L-glutamate + NADH + H+ (R05049, EC 1.2.1.71). Catalysed by succinylglutamic semialdehyde dehydrogenase: DLM_2563.
5. N-Succinyl-L-glutamate <=> L-Glutamate. Reaction R00411. No gene is listed for this step.

## Adenine ribonucleotide degradation, AMP => Urate (module M00958, partly present)
1. AMP <=> IMP. Reaction R00181. No gene is listed for this step.
2. IMP <=> Inosine. IMP + H2O <=> Inosine + Orthophosphate (R01126, EC 3.1.3.5). Catalysed by 5'/3'-nucleotidase: DLM_3313.
3. From the substrate of step 1: AMP <=> Adenosine. AMP + H2O <=> Adenosine + Orthophosphate (R00183, EC 3.1.3.5). Catalysed by 5'/3'-nucleotidase: DLM_3313.
4. Adenosine <=> Inosine. Adenosine + H2O <=> Inosine + Ammonia (R01560, EC 3.5.4.4). Catalysed by purine-nucleoside/S-methyl-5'-thioadenosine phosphorylase / adenosine deaminase: DLM_1881.
5. Inosine <=> Hypoxanthine. Inosine + Orthophosphate <=> Hypoxanthine + alpha-D-Ribose 1-phosphate (R01863, EC 2.4.2.1). Catalysed by purine-nucleoside phosphorylase: DLM_3333; purine-nucleoside/S-methyl-5'-thioadenosine phosphorylase / adenosine deaminase: DLM_1881; purine/pyrimidine-nucleoside phosphorylase: DLM_2249.
6. Hypoxanthine <=> Xanthine. Reaction R01768 or R01769. No gene is listed for this step.
7. Xanthine <=> Urate. Reaction R02103 or R02107. No gene is listed for this step.

## CDP-Tyv biosynthesis, Glc-1P => CDP-Par => CDP-Tyv (module M01029, partly present)
1. D-Glucose 1-phosphate <=> CDP-glucose. CTP + D-Glucose 1-phosphate <=> Diphosphate + CDP-glucose (R00956, EC 2.7.7.33). Catalysed by glucose-1-phosphate cytidylyltransferase: DLM_4554.
2. CDP-glucose <=> CDP-4-dehydro-6-deoxy-D-glucose. CDP-glucose <=> CDP-4-dehydro-6-deoxy-D-glucose + H2O (R02426, EC 4.2.1.45). Catalysed by CDP-glucose 4,6-dehydratase: DLM_4555.
3. CDP-4-dehydro-6-deoxy-D-glucose <=> CDP-4-dehydro-3,6-dideoxy-D-glucose. CDP-4-dehydro-3,6-dideoxy-D-glucose + NAD+ + H2O <=> CDP-4-dehydro-6-deoxy-D-glucose + NADH + H+ (R03391, EC 1.17.1.1). Catalysed by CDP-4-dehydro-6-deoxyglucose reductase, E3: DLM_0115; CDP-4-dehydro-6-deoxyglucose reductase, E1: DLM_4552. Alternatively: CDP-4-dehydro-3,6-dideoxy-D-glucose + NADP+ + H2O <=> CDP-4-dehydro-6-deoxy-D-glucose + NADPH + H+ (R03392, EC 1.17.1.1). Catalysed by CDP-4-dehydro-6-deoxyglucose reductase, E3: DLM_0115; CDP-4-dehydro-6-deoxyglucose reductase, E1: DLM_4552.
4. CDP-4-dehydro-3,6-dideoxy-D-glucose <=> CDP-3,6-dideoxy-D-glucose. Reaction R04265. No gene is listed for this step.
5. CDP-3,6-dideoxy-D-glucose <=> CDP-3,6-dideoxy-D-mannose. Reaction R04266. No gene is listed for this step.

## UDP-ManNAc3NAcA biosynthesis, UDP-GlcNAc => UDP-ManNAc3NAcA (module M01035, partly present)
1. UDP-N-acetyl-alpha-D-glucosamine <=> UDP-N-acetyl-2-amino-2-deoxy-D-glucuronate. UDP-N-acetyl-alpha-D-glucosamine + 2 NAD+ + H2O <=> UDP-N-acetyl-2-amino-2-deoxy-D-glucuronate + 2 NADH + 2 H+ (R00421, EC 1.1.1.136). Catalysed by UDP-N-acetyl-D-glucosamine dehydrogenase: DLM_4445.
2. UDP-N-acetyl-2-amino-2-deoxy-D-glucuronate <=> UDP-2-acetamido-2-deoxy-alpha-D-ribo-hex-3-uluronate. UDP-N-acetyl-2-amino-2-deoxy-D-glucuronate + NAD+ <=> UDP-2-acetamido-2-deoxy-alpha-D-ribo-hex-3-uluronate + NADH + H+ (R10140, EC 1.1.1.335). Catalysed by UDP-N-acetyl-2-amino-2-deoxyglucuronate dehydrogenase: DLM_4446.
3. UDP-2-acetamido-2-deoxy-alpha-D-ribo-hex-3-uluronate <=> UDP-2-acetamido-3-amino-2,3-dideoxy-alpha-D-glucuronate. UDP-2-acetamido-2-deoxy-alpha-D-ribo-hex-3-uluronate + L-Glutamate <=> UDP-2-acetamido-3-amino-2,3-dideoxy-alpha-D-glucuronate + 2-Oxoglutarate (R10141, EC 2.6.1.98). Catalysed by UDP-2-acetamido-2-deoxy-ribo-hexuluronate aminotransferase: DLM_4449.
4. UDP-2-acetamido-3-amino-2,3-dideoxy-alpha-D-glucuronate <=> UDP-2,3-diacetamido-2,3-dideoxy-alpha-D-glucuronate. Acetyl-CoA + UDP-2-acetamido-3-amino-2,3-dideoxy-alpha-D-glucuronate <=> CoA + UDP-2,3-diacetamido-2,3-dideoxy-alpha-D-glucuronate (R10100, EC 2.3.1.201). Catalysed by UDP-2-acetamido-3-amino-2,3-dideoxy-glucuronate N-acetyltransferase: DLM_4448.
5. UDP-2,3-diacetamido-2,3-dideoxy-alpha-D-glucuronate <=> UDP-2,3-diacetamido-2,3-dideoxy-alpha-D-mannuronate. Reaction R09600. No gene is listed for this step.

## GABA (gamma-Aminobutyrate) shunt (module M00027, partly present)
1. L-Glutamate <=> 4-Aminobutanoate. Reaction R00261. No gene is listed for this step.
2. 4-Aminobutanoate <=> Succinate semialdehyde. 4-Aminobutanoate + 2-Oxoglutarate <=> Succinate semialdehyde + L-Glutamate (R01648, EC 2.6.1.19). Catalysed by 4-aminobutyrate aminotransferase: DLM_2971, DLM_4517.
3. Succinate semialdehyde <=> Succinate. Succinate semialdehyde + NAD+ + H2O <=> Succinate + NADH + H+ (R00713, EC 1.2.1.16, 1.2.1.24). Catalysed by succinate-semialdehyde dehydrogenase / glutarate-semialdehyde dehydrogenase: DLM_0514, DLM_0612, DLM_1207, DLM_4516; succinate-semialdehyde dehydrogenase: DLM_3436. Alternatively: Succinate semialdehyde + NADP+ + H2O <=> Succinate + NADPH + H+ (R00714, EC 1.2.1.16, 1.2.1.79). Catalysed by succinate-semialdehyde dehydrogenase / glutarate-semialdehyde dehydrogenase: DLM_0514, DLM_0612, DLM_1207, DLM_4516; succinate-semialdehyde dehydrogenase: DLM_3436.

## Methionine degradation (module M00035, partly present)
1. L-Methionine <=> S-Adenosyl-L-methionine. Orthophosphate + Diphosphate + S-Adenosyl-L-methionine <=> ATP + L-Methionine + H2O (R00177, EC 2.5.1.6). Catalysed by S-adenosylmethionine synthetase: DLM_0066.
2. S-Adenosyl-L-methionine <=> S-Adenosyl-L-homocysteine. S-Adenosyl-L-methionine + DNA cytosine <=> S-Adenosyl-L-homocysteine + 5-Methylcytosine in DNA (R04858, EC 2.1.1.37). Catalysed by DNA (cytosine-5)-methyltransferase 1: DLM_4092.
3. S-Adenosyl-L-homocysteine <=> L-Homocysteine. S-Adenosyl-L-homocysteine + H2O <=> Adenosine + L-Homocysteine (R00192, EC 3.13.2.1). Catalysed by adenosylhomocysteinase: DLM_3361.
4. L-Serine + L-Homocysteine <=> L-Cystathionine. Reaction R01290. No gene is listed for this step.

## GABA biosynthesis, prokaryotes, putrescine => GABA (module M00136, partly present)
1. Putrescine <=> gamma-L-Glutamylputrescine. Reaction R07414. No gene is listed for this step.
2. gamma-L-Glutamylputrescine <=> gamma-Glutamyl-gamma-aminobutyraldehyde. gamma-L-Glutamylputrescine + H2O + Oxygen <=> gamma-Glutamyl-gamma-aminobutyraldehyde + Ammonia + Hydrogen peroxide (R07415, EC 1.4.3.-). Catalysed by gamma-glutamylputrescine oxidase: DLM_1659, DLM_2431, DLM_2827, DLM_3199.
3. gamma-Glutamyl-gamma-aminobutyraldehyde <=> 4-(L-gamma-Glutamylamino)butanoate. gamma-Glutamyl-gamma-aminobutyraldehyde + NAD+ + H2O <=> 4-(L-gamma-Glutamylamino)butanoate + NADH + H+ (R07417, EC 1.2.1.99). Catalysed by 4-(gamma-glutamylamino)butanal dehydrogenase: DLM_1123, DLM_1647. Alternatively: gamma-Glutamyl-gamma-aminobutyraldehyde + NADP+ + H2O <=> 4-(L-gamma-Glutamylamino)butanoate + NADPH + H+ (R07418, EC 1.2.1.99). Catalysed by 4-(gamma-glutamylamino)butanal dehydrogenase: DLM_1123, DLM_1647.
4. 4-(L-gamma-Glutamylamino)butanoate <=> 4-Aminobutanoate. Reaction R07419. No gene is listed for this step.

## C1-unit interconversion, prokaryotes (module M00140, partly present)
1. Tetrahydrofolate <=> 5,10-Methylenetetrahydrofolate. Reaction R00945 (DLM_0460), as in step 4 of module M00975.
2. 5,10-Methylenetetrahydrofolate <=> 5,10-Methenyltetrahydrofolate. 5,10-Methylenetetrahydrofolate + NADP+ <=> 5,10-Methenyltetrahydrofolate + NADPH (R01220, EC 1.5.1.5). Catalysed by methylenetetrahydrofolate dehydrogenase (NADP+) / methenyltetrahydrofolate cyclohydrolase: DLM_2612.
3. 5,10-Methenyltetrahydrofolate <=> 10-Formyltetrahydrofolate. 5,10-Methenyltetrahydrofolate + H2O <=> 10-Formyltetrahydrofolate + H+ (R01655, EC 3.5.4.9). Catalysed by methylenetetrahydrofolate dehydrogenase (NADP+) / methenyltetrahydrofolate cyclohydrolase: DLM_2612.
4. 10-Formyltetrahydrofolate <=> Tetrahydrofolate. Reaction R00943. No gene is listed for this step.

## Isoleucine biosynthesis, pyruvate => 2-oxobutanoate (module M00535, partly present)
1. Pyruvate <=> (R)-2-Methylmalate. Reaction R07399. No gene is listed for this step.
2. (R)-2-Methylmalate <=> 2-Methylmaleate. (R)-2-Methylmalate <=> 2-Methylmaleate + H2O (R03896, EC 4.2.1.35). Catalysed by 3-isopropylmalate/(R)-2-methylmalate dehydratase large subunit: DLM_2467; 3-isopropylmalate/(R)-2-methylmalate dehydratase small subunit: DLM_2465.
3. 2-Methylmaleate <=> D-erythro-3-Methylmalate. 2-Methylmaleate + H2O <=> D-erythro-3-Methylmalate (R03898, EC 4.2.1.35). Catalysed by 3-isopropylmalate/(R)-2-methylmalate dehydratase large subunit: DLM_2467; 3-isopropylmalate/(R)-2-methylmalate dehydratase small subunit: DLM_2465.
4. D-erythro-3-Methylmalate <=> 2-Oxobutanoate. 2-Oxobutanoate + CO2 + NADH + H+ <=> D-erythro-3-Methylmalate + NAD+ (R00994, EC 1.1.1.85). Catalysed by 3-isopropylmalate dehydrogenase: DLM_2463.

## Hydroxyproline degradation, trans-4-hydroxy-L-proline => 2-oxoglutarate (module M00948, partly present)
1. Hydroxyproline <=> cis-4-Hydroxy-D-proline (R03296, EC 5.1.1.8). Catalysed by 4-hydroxyproline epimerase: DLM_1554.
2. cis-4-Hydroxy-D-proline <=> 1-Pyrroline-4-hydroxy-2-carboxylate. Reaction R11428. No gene is listed for this step.
3. 1-Pyrroline-4-hydroxy-2-carboxylate <=> 2,5-Dioxopentanoate. 1-Pyrroline-4-hydroxy-2-carboxylate + H2O <=> 2,5-Dioxopentanoate + Ammonia (R02280, EC 3.5.4.22). Catalysed by 1-pyrroline-4-hydroxy-2-carboxylate deaminase: DLM_1555.
4. 2,5-Dioxopentanoate <=> 2-Oxoglutarate. 2,5-Dioxopentanoate + NADP+ + H2O <=> 2-Oxoglutarate + NADPH + H+ (R00264, EC 1.2.1.26). Catalysed by 2,5-dioxopentanoate dehydrogenase: DLM_1556.

## Thiamine salvage pathway, HMP/HET => TMP (module M00899, partly present)
1. 5-(2-Hydroxyethyl)-4-methylthiazole <=> 4-Methyl-5-(2-phosphooxyethyl)thiazole. Reaction R04448. No gene is listed for this step.
2. New starting compound: 4-Amino-5-hydroxymethyl-2-methylpyrimidine <=> 4-Amino-2-methyl-5-(phosphooxymethyl)pyrimidine. ATP + 4-Amino-5-hydroxymethyl-2-methylpyrimidine <=> ADP + 4-Amino-2-methyl-5-(phosphooxymethyl)pyrimidine (R03471, EC 2.7.1.49). Catalysed by hydroxymethylpyrimidine/phosphomethylpyrimidine kinase: DLM_3992.
3. 4-Amino-2-methyl-5-(phosphooxymethyl)pyrimidine <=> 4-Amino-5-hydroxymethyl-2-methylpyrimidine diphosphate. Reaction R04509 (DLM_3992), as in step 7 of module M00895.
4. 4-Amino-5-hydroxymethyl-2-methylpyrimidine diphosphate + 4-Methyl-5-(2-phosphooxyethyl)thiazole <=> Thiamin monophosphate. 4-Amino-5-hydroxymethyl-2-methylpyrimidine diphosphate + 4-Methyl-5-(2-phosphooxyethyl)thiazole <=> Diphosphate + Thiamin monophosphate (R03223, EC 2.5.1.3). Catalysed by thiamine-phosphate pyrophosphorylase: DLM_3991.

## Serine biosynthesis, glycerate-3P => serine (module M00020, partly present)
1. 3-Phospho-D-glycerate <=> 3-Phosphonooxypyruvate. Reaction R01513. No gene is listed for this step.
2. 3-Phosphonooxypyruvate <=> O-Phospho-L-serine. O-Phospho-L-serine + 2-Oxoglutarate <=> 3-Phosphonooxypyruvate + L-Glutamate (R04173, EC 2.6.1.52). Catalysed by phosphoserine aminotransferase: DLM_1820.
3. O-Phospho-L-serine <=> L-Serine. O-Phospho-L-serine + H2O <=> L-Serine + Orthophosphate (R00582, EC 3.1.3.3). Catalysed by phosphoserine phosphatase: DLM_2995.

## C10-C20 isoprenoid biosynthesis, bacteria (module M00364, partly present)
1. Dimethylallyl diphosphate + Isopentenyl diphosphate <=> Geranyl diphosphate. Dimethylallyl diphosphate + Isopentenyl diphosphate <=> Diphosphate + Geranyl diphosphate (R01658, EC 2.5.1.1). Catalysed by farnesyl diphosphate synthase: DLM_2539.
2. Geranyl diphosphate + Isopentenyl diphosphate <=> trans,trans-Farnesyl diphosphate. Geranyl diphosphate + Isopentenyl diphosphate <=> Diphosphate + trans,trans-Farnesyl diphosphate (R02003, EC 2.5.1.10). Catalysed by farnesyl diphosphate synthase: DLM_2539.
3. trans,trans-Farnesyl diphosphate + Isopentenyl diphosphate <=> Geranylgeranyl diphosphate. Reaction R02061. No gene is listed for this step.

## Polyamine biosynthesis, arginine => agmatine => putrescine => spermidine (module M00133, partly present)
1. L-Arginine <=> Agmatine. L-Arginine <=> Agmatine + CO2 (R00566, EC 4.1.1.19). Catalysed by arginine decarboxylase: DLM_3389; arginine decarboxylase: DLM_1109, DLM_2430.
2. Agmatine <=> Putrescine. Reaction R01157. No gene is listed for this step.
3. New starting compound: S-Adenosyl-L-methionine <=> S-Adenosylmethioninamine. Reaction R00178. No gene is listed for this step.
4. S-Adenosylmethioninamine + Putrescine <=> Spermidine. S-Adenosylmethioninamine + Putrescine <=> 5'-Methylthioadenosine + Spermidine (R01920, EC 2.5.1.16). Catalysed by spermidine synthase: DLM_4444.

## Guanine ribonucleotide degradation, GMP => Urate (module M00959, partly present)
1. GMP <=> Guanosine. GMP + H2O <=> Guanosine + Orthophosphate (R01227, EC 3.1.3.5). Catalysed by 5'/3'-nucleotidase: DLM_3313.
2. Guanosine <=> Guanine. Guanosine + Orthophosphate <=> Guanine + alpha-D-Ribose 1-phosphate (R02147, EC 2.4.2.1). Catalysed by purine-nucleoside phosphorylase: DLM_3333; purine-nucleoside/S-methyl-5'-thioadenosine phosphorylase / adenosine deaminase: DLM_1881; purine/pyrimidine-nucleoside phosphorylase: DLM_2249.
3. Guanine <=> Xanthine. Reaction R01676. No gene is listed for this step.
4. Xanthine <=> Urate. Reaction R02103 or R02107. No gene is listed for this step.

## GDP-DDmanHep biosynthesis, sedoheptulose-7P => GDP-DDmanHep (module M01028, partly present)
1. Sedoheptulose 7-phosphate <=> D-glycero-alpha-D-manno-Heptose 7-phosphate (R09769, EC 5.3.1.28). Catalysed by D-sedoheptulose 7-phosphate isomerase: DLM_3677, DLM_3936.
2. D-glycero-alpha-D-manno-Heptose 7-phosphate <=> D-glycero-alpha-D-manno-Heptose 1,7-bisphosphate. Reaction R09770. No gene is listed for this step.
3. D-glycero-alpha-D-manno-Heptose 1,7-bisphosphate <=> D-glycero-alpha-D-manno-Heptose 1-phosphate. D-glycero-alpha-D-manno-Heptose 1,7-bisphosphate + H2O <=> D-glycero-alpha-D-manno-Heptose 1-phosphate + Orthophosphate (R09771, EC 3.1.3.83). Catalysed by D-glycero-D-manno-heptose 1,7-bisphosphate phosphatase: DLM_3005.
4. D-glycero-alpha-D-manno-Heptose 1-phosphate <=> GDP-D-glycero-alpha-D-manno-heptose. Reaction R09772. No gene is listed for this step.

## Dimethylsulfoniopropionate (DMSP) degradation, demethylation pathway, DMSP => methanethiol (module M00990, partly present)
1. S,S-Dimethyl-beta-propiothetin <=> 3-(Methylthio)propanoate. Reaction R10333. No gene is listed for this step.
2. 3-(Methylthio)propanoate <=> 3-(Methylthio)propanoyl-CoA. ATP + 3-(Methylthio)propanoate + CoA <=> AMP + Diphosphate + 3-(Methylthio)propanoyl-CoA (R10820, EC 6.2.1.44). Catalysed by 3-(methylthio)propionyl---CoA ligase: DLM_3444.
3. 3-(Methylthio)propanoyl-CoA <=> 3-(Methylthio)acryloyl-CoA. 3-(Methylthio)propanoyl-CoA + Acceptor <=> 3-(Methylthio)acryloyl-CoA + Reduced acceptor (R11130, EC 1.3.99.41). Catalysed by 3-(methylsulfanyl)propanoyl-CoA dehydrogenase: DLM_0094, DLM_0712.
4. 3-(Methylthio)acryloyl-CoA <=> Methanethiol + Acetaldehyde. Reaction R10936. No gene is listed for this step.

## Further reactions
* 3-Oxopropanoate <=> 3-Hydroxypropanoate. 3-Hydroxypropanoate + NADP+ <=> 3-Oxopropanoate + NADPH + H+ (R09289, EC 1.1.1.-). Catalysed by 3-hydroxypropanoate dehydrogenase: DLM_0726, DLM_1514.
* 3-Hydroxypropionyl-CoA <=> Propenoyl-CoA. 3-Hydroxypropionyl-CoA <=> Propenoyl-CoA + H2O (R03045, EC 4.2.1.17). Catalysed by enoyl-CoA hydratase: DLM_3134, DLM_3564.
* Acetaldehyde <=> Acetyl-CoA. Acetaldehyde + CoA + NAD+ <=> Acetyl-CoA + NADH + H+ (R00228, EC 1.2.1.10). Catalysed by acetaldehyde dehydrogenase / alcohol dehydrogenase: DLM_3152.
* 3-Oxo-OPC8-CoA <=> OPC6-CoA. OPC6-CoA + Acetyl-CoA <=> CoA + 3-Oxo-OPC8-CoA (R07891, EC 2.3.1.16). Catalysed by acetyl-CoA acyltransferase: DLM_1064.
* 3-Oxo-OPC6-CoA <=> OPC4-CoA. OPC4-CoA + Acetyl-CoA <=> CoA + 3-Oxo-OPC6-CoA (R07895, EC 2.3.1.16). Catalysed by acetyl-CoA acyltransferase: DLM_1064.
* 3-Oxo-OPC4-CoA <=> (+)-7-Isojasmonic acid CoA. (+)-7-Isojasmonic acid CoA + Acetyl-CoA <=> CoA + 3-Oxo-OPC4-CoA (R07899, EC 2.3.1.16). Catalysed by acetyl-CoA acyltransferase: DLM_1064.
* Homoisocitrate <=> 2-Oxoadipate. Homoisocitrate + NAD+ <=> 2-Oxoadipate + CO2 + NADH + H+ (R01934, EC 1.1.1.87). Catalysed by homoisocitrate dehydrogenase: DLM_3455.
* Acetoacetyl-CoA <=> (R)-3-Hydroxybutanoyl-CoA. (R)-3-Hydroxybutanoyl-CoA + NADP+ <=> Acetoacetyl-CoA + NADPH + H+ (R01977, EC 1.1.1.36). Catalysed by acetoacetyl-CoA reductase: DLM_1989.
* (R)-3-Hydroxybutanoyl-CoA <=> Crotonoyl-CoA. (R)-3-Hydroxybutanoyl-CoA <=> Crotonoyl-CoA + H2O (R03027, EC 4.2.1.55). Catalysed by 3-hydroxybutyryl-CoA dehydratase: DLM_0091.
* 2-Oxoglutarate <=> L-Glutamate. L-Glutamate + NADP+ + H2O <=> 2-Oxoglutarate + Ammonia + NADPH + H+ (R00248, EC 1.4.1.13, 1.4.1.4). Catalysed by glutamate dehydrogenase (NADP+): DLM_1794; glutamate synthase (NADPH) large chain: DLM_3387; glutamate synthase (NADPH) small chain: DLM_3385.
* 5'-Methylthioadenosine <=> S-Methyl-5-thio-D-ribose 1-phosphate. 5'-Methylthioadenosine + Orthophosphate <=> Adenine + S-Methyl-5-thio-D-ribose 1-phosphate (R01402, EC 2.4.2.28). Catalysed by purine-nucleoside/S-methyl-5'-thioadenosine phosphorylase / adenosine deaminase: DLM_1881.
* 4-Methylthio-2-oxobutanoic acid <=> L-Methionine. 4-Methylthio-2-oxobutanoic acid + L-Glutamate <=> L-Methionine + 2-Oxoglutarate (R07396, EC 2.6.1.57). Catalysed by aromatic-amino-acid transaminase: DLM_0484, DLM_1047.
* Geranylgeranyl diphosphate <=> Prephytoene diphosphate. 2 Geranylgeranyl diphosphate <=> Diphosphate + Prephytoene diphosphate (R02065, EC 2.5.1.32). Catalysed by 15-cis-phytoene synthase: DLM_0807.
* Prephytoene diphosphate <=> 15-cis-Phytoene. Prephytoene diphosphate <=> Diphosphate + 15-cis-Phytoene (R04218, EC 2.5.1.32). Catalysed by 15-cis-phytoene synthase: DLM_0807.
* trans-Anhydromevalonate 5-phosphate <=> Isopentenyl phosphate. trans-Anhydromevalonate 5-phosphate <=> Isopentenyl phosphate + CO2 (R12895, EC 4.1.1.126). Catalysed by flavin prenyltransferase: DLM_0250.
* (5S,6S)-6-Amino-5-hydroxycyclohexa-1,3-diene-1-carboxylate <=> (1R,6S)-6-Amino-5-oxocyclohex-2-ene-1-carboxylate (R09707, EC 5.3.3.17). Catalysed by trans-2,3-dihydro-3-hydroxyanthranilate isomerase: DLM_0039.
* 5-Oxopentanoate <=> Glutarate. 5-Oxopentanoate + NAD+ + H2O <=> Glutarate + NADH + H+ (R02401, EC 1.2.1.20). Catalysed by succinate-semialdehyde dehydrogenase / glutarate-semialdehyde dehydrogenase: DLM_0514, DLM_0612, DLM_1207, DLM_4516.
* Glutarate <=> Glutaryl-CoA. Glutarate + Succinyl-CoA <=> Glutaryl-CoA + Succinate (R13035, EC 2.8.3.-). Catalysed by glutaryl-CoA transferase: DLM_4527.
* Glutaryl-CoA <=> Crotonoyl-CoA. Glutaryl-CoA + Electron-transferring flavoprotein <=> Crotonoyl-CoA + Reduced electron-transferring flavoprotein + CO2 (R02488, EC 1.3.8.6). Catalysed by glutaryl-CoA dehydrogenase: DLM_4526.
* Delta1-Piperideine-2-carboxylate <=> L-Pipecolate. L-Pipecolate + NADP+ <=> Delta1-Piperideine-2-carboxylate + NADPH + H+ (R02203, EC 1.5.1.1). Catalysed by 1-piperideine-2-carboxylate/1-pyrroline-2-carboxylate reductase [NAD(P)H]: DLM_1509.
* L-2-Aminoadipate <=> 2-Oxoadipate. L-2-Aminoadipate + 2-Oxoglutarate <=> 2-Oxoadipate + L-Glutamate (R01939, EC 2.6.1.39). Catalysed by 2-aminoadipate transaminase: DLM_0304.
* Precorrin 2 <=> Precorrin 3A. S-Adenosyl-L-methionine + Precorrin 2 <=> S-Adenosyl-L-homocysteine + Precorrin 3A + H+ (R03948, EC 2.1.1.130). Catalysed by precorrin-2/cobalt-factor-2 C20-methyltransferase: DLM_2221.
* Precorrin 4 <=> Precorrin 5. S-Adenosyl-L-methionine + Precorrin 4 <=> S-Adenosyl-L-homocysteine + Precorrin 5 (R05181, EC 2.1.1.133). Catalysed by precorrin-4/cobalt-precorrin-4 C11-methyltransferase: DLM_2222.
* Precorrin 8X <=> Hydrogenobyrinate (R05177, EC 5.4.99.61). Catalysed by precorrin-8X/cobalt-precorrin-8 methylmutase: DLM_2219.
* Hydrogenobyrinate <=> Hydrogenobyrinate a,c diamide. Hydrogenobyrinate + 2 L-Glutamine + 2 ATP + 2 H2O <=> Hydrogenobyrinate a,c diamide + 2 Orthophosphate + 2 L-Glutamate + 2 ADP (R05224, EC 6.3.5.9). Catalysed by cobyrinic acid a,c-diamide synthase: DLM_2227.
* Hydrogenobyrinate a,c diamide <=> Cob(II)yrinate a,c diamide. Hydrogenobyrinate a,c diamide + Cobalt ion + ATP + H2O <=> Cob(II)yrinate a,c diamide + Orthophosphate + ADP + H+ (R05227, EC 6.6.1.2). Catalysed by cobaltochelatase CobN: DLM_2216.
* Hydroxypyruvate <=> D-Glycerate. D-Glycerate + NAD+ <=> Hydroxypyruvate + NADH + H+ (R01388, EC 1.1.1.81). Catalysed by glyoxylate/hydroxypyruvate reductase: DLM_0226, DLM_4077.
* D-Glycerate <=> 2-Phospho-D-glycerate. D-Glycerate + ATP <=> 2-Phospho-D-glycerate + ADP (R08572, EC 2.7.1.165). Catalysed by glycerate 2-kinase: DLM_0487.
* 2-Phosphoglycolate <=> Glycolate. 2-Phosphoglycolate + H2O <=> Glycolate + Orthophosphate (R01334, EC 3.1.3.18). Catalysed by phosphoglycolate phosphatase: DLM_0730, DLM_1140.
* Glyoxylate + L-Glutamate <=> 2-Oxoglutarate + Glycine. Glycine + 2-Oxoglutarate <=> Glyoxylate + L-Glutamate (R00372, EC 2.6.1.-). Catalysed by 2-aminoadipate transaminase: DLM_0304.
* Glyoxylate <=> Glycine. L-Alanine + Glyoxylate <=> Pyruvate + Glycine (R00369, EC 2.6.1.-). Catalysed by 2-aminoadipate transaminase: DLM_0304.
* Hydroxypyruvate <=> D-Glycerate. D-Glycerate + NADP+ <=> Hydroxypyruvate + NADPH + H+ (R01392, EC 1.1.1.79, 1.1.1.81). Catalysed by glyoxylate/hydroxypyruvate reductase: DLM_0226, DLM_4077.
* Uridine <=> alpha-D-Ribose 1-phosphate. Uridine + Orthophosphate <=> Uracil + alpha-D-Ribose 1-phosphate (R01876, EC 2.4.2.2). Catalysed by purine/pyrimidine-nucleoside phosphorylase: DLM_2249.
* 1,4-Dihydroxy-2-naphthoate + all-trans-Polyprenyl diphosphate <=> Demethylmenaquinol. all-trans-Polyprenyl diphosphate + 1,4-Dihydroxy-2-naphthoate <=> Demethylmenaquinol + Diphosphate + CO2 (R10757, EC 2.5.1.74). Catalysed by 1,4-dihydroxy-2-naphthoate polyprenyltransferase: DLM_4352.
* Demethylmenaquinol <=> Menaquinol. Demethylmenaquinol + S-Adenosyl-L-methionine <=> Menaquinol + S-Adenosyl-L-homocysteine (R09736, EC 2.1.1.163). Catalysed by demethylmenaquinone methyltransferase / 2-methoxy-6-polyprenyl-1,4-benzoquinol methylase: DLM_0172.
* 3,4-Dihydroxy-L-phenylalanine <=> 4,5-seco-Dopa. 3,4-Dihydroxy-L-phenylalanine + Oxygen <=> 4,5-seco-Dopa (R08836, EC 1.13.11.-). Catalysed by 4,5-DOPA dioxygenase extradiol: DLM_0497.
* 3-Hydroxy-L-kynurenine <=> 3-Hydroxyanthranilate. 3-Hydroxy-L-kynurenine + H2O <=> 3-Hydroxyanthranilate + L-Alanine (R02668, EC 3.7.1.3). Catalysed by kynureninase: DLM_2504.
* D-Mannose 6-phosphate <=> D-Mannose 1-phosphate (R01818, EC 5.4.2.8). Catalysed by phosphomannomutase / phosphoglucomutase: DLM_1866.
* Pyruvate <=> L-Alanine. L-Alanine + 2-Oxoglutarate <=> Pyruvate + L-Glutamate (R00258, EC 2.6.1.2). Catalysed by alanine-synthesizing transaminase: DLM_0183.
* Anthraniloyl-CoA <=> 2-Methylquinolin-4-ol. Anthraniloyl-CoA + 2 Malonyl-CoA <=> 2-Methylquinolin-4-ol + 3 CO2 + 3 CoA (R12049, EC 2.3.1.-). Catalysed by acyl carrier protein: DLM_0389, DLM_2856.
* Indoleglycerol phosphate <=> Indole. Indoleglycerol phosphate <=> Indole + D-Glyceraldehyde 3-phosphate (R02340, EC 4.2.1.20). Catalysed by tryptophan synthase alpha chain: DLM_2455; tryptophan synthase beta chain: DLM_2456.
* Acetate <=> Acetyl-CoA. ATP + Acetate + CoA <=> AMP + Diphosphate + Acetyl-CoA (R00235, EC 6.2.1.1). Catalysed by acetyl-CoA synthetase: DLM_0667.
* 5,10-Methylenetetrahydrofolate <=> 5-Methyltetrahydrofolate. 5-Methyltetrahydrofolate + NAD+ <=> 5,10-Methylenetetrahydrofolate + NADH + H+ (R07168, EC 1.5.1.54). Catalysed by methylenetetrahydrofolate reductase (NADH): DLM_3360.
* 5-Aminopentanal <=> 5-Aminopentanoate. 5-Aminopentanal + NAD+ + H2O <=> 5-Aminopentanoate + NADH + H+ (R12215, EC 1.2.1.19). Catalysed by aminobutyraldehyde dehydrogenase: DLM_0739.
* Thiamin monophosphate <=> Thiamine. Thiamin monophosphate + H2O <=> Thiamine + Orthophosphate (R02135, EC 3.1.3.100). Catalysed by ribosome biogenesis GTPase / thiamine phosphate phosphatase: DLM_1988.
* UDP-N-acetyl-alpha-D-glucosamine <=> UDP-2-acetamido-2,6-dideoxy-beta-L-arabino-hexos-4-ulose. UDP-N-acetyl-alpha-D-glucosamine <=> UDP-2-acetamido-2,6-dideoxy-beta-L-arabino-hexos-4-ulose + H2O (R09697, EC 4.2.1.115). Catalysed by UDP-N-acetylglucosamine 4,6-dehydratase: DLM_3375.
* UDP-N-acetyl-alpha-D-glucosamine <=> UDP-2-acetamido-4-dehydro-2,6-dideoxyglucose. UDP-N-acetyl-alpha-D-glucosamine <=> UDP-2-acetamido-4-dehydro-2,6-dideoxyglucose + H2O (R10266, EC 4.2.1.135). Catalysed by UDP-N-acetylglucosamine 4,6-dehydratase: DLM_4460.
* 3-Ureidopropionate <=> beta-Alanine. 3-Ureidopropionate + H2O <=> beta-Alanine + CO2 + Ammonia (R00905, EC 3.5.1.6). Catalysed by beta-ureidopropionase / N-carbamoyl-L-amino-acid hydrolase: DLM_4076.
* (R)-3-Ureidoisobutyrate <=> (R)-3-Amino-2-methylpropanoate. (R)-3-Ureidoisobutyrate + H2O <=> (R)-3-Amino-2-methylpropanoate + CO2 + Ammonia (R04666, EC 3.5.1.6). Catalysed by beta-ureidopropionase / N-carbamoyl-L-amino-acid hydrolase: DLM_4076.
* L-Threonine <=> 2-Oxobutanoate. L-Threonine <=> 2-Oxobutanoate + Ammonia (R00996, EC 4.3.1.19). Catalysed by threonine dehydratase: DLM_1731; L-serine/L-threonine ammonia-lyase: DLM_3648.
* 7,8-Dihydroneopterin 3'-triphosphate <=> 6-Pyruvoyltetrahydropterin. 7,8-Dihydroneopterin 3'-triphosphate <=> 6-Pyruvoyltetrahydropterin + Triphosphate (R04286, EC 4.2.3.12). Catalysed by 6-pyruvoyltetrahydropterin/6-carboxytetrahydropterin synthase: DLM_2988.
* Ammonia <=> L-Glutamine. ATP + L-Glutamate + Ammonia <=> ADP + Orthophosphate + L-Glutamine (R00253, EC 6.3.1.2). Catalysed by glutamine synthetase: DLM_1118, DLM_1126, DLM_1853, DLM_3080, DLM_3198, DLM_4232.
* 2,4-Bis(acetamido)-2,4,6-trideoxy-beta-L-altropyranose <=> Pseudaminic acid. 2,4-Bis(acetamido)-2,4,6-trideoxy-beta-L-altropyranose + Phosphoenolpyruvate + H2O <=> Pseudaminic acid + Orthophosphate (R09841, EC 2.5.1.97). Catalysed by pseudaminic acid synthase: DLM_3379.
* (2R)-3-Sulfolactate <=> 3-Sulfopyruvate. (2R)-3-Sulfolactate + NAD+ <=> 3-Sulfopyruvate + NADH + H+ (R07136, EC 1.1.1.37). Catalysed by malate dehydrogenase: DLM_0346.
